Alkaliphilus_0 (cgj-tang/MAMBO_MCMC_run): Valine, leucine and isoleucine degradation
Organism: Alkaliphilus metalliredigens QYMF
13 reactions and 4 genes.
The model file names no subsystems; reactions are grouped by the subsystem or pathway that their identifiers have in BiGG, VMH, KEGG or MetaCyc, so a group may be only a fragment of its pathway.

reaction | equation | compartment | EC | gene rule | PMID
rxn01575_c0: L-Isoleucine:2-oxoglutarate aminotransferase | 2-Oxoglutarate + L-Isoleucine <=> L-Glutamate + 3MOP | cytosol_0 | 2.6.1.42 | fig|293826.6.peg.3438 | -
rxn00903_c0: L-Valine:2-oxoglutarate aminotransferase | 2-Oxoglutarate + L-Valine <=> L-Glutamate + 3-Methyl-2-oxobutanoate | cytosol_0 | 2.6.1.42, 2.6.1.6 | fig|293826.6.peg.3438 | -
rxn00806_c0: L-Leucine:2-oxoglutarate aminotransferase | 2-Oxoglutarate + L-Leucine <=> L-Glutamate + 4MOP | cytosol_0 | 2.6.1.42, 2.6.1.6, 2.6.1.67 | fig|293826.6.peg.3438 | -
rxn07432_c0: rxn07432 | TPP + H+ + 4MOP => CO2 + 3-Methyl-1-hydroxybutyl-TPP | cytosol_0 | 1.2.4.4 | (fig|293826.6.peg.1300) and unknown gene | -
rxn07433_c0: rxn07433 | Lipoamide + 3-Methyl-1-hydroxybutyl-TPP <=> TPP + S-(3-Methylbutanoyl)-dihydrolipoamide-E | cytosol_0 | 1.2.4.4 | (fig|293826.6.peg.1300) and unknown gene | -
rxn07431_c0: rxn07431 | Lipoamide + 2-Methyl-1-hydroxypropyl-TPP <=> TPP + S-(2-Methylpropionyl)-dihydrolipoamide | cytosol_0 | 1.2.4.4 | unknown gene and (fig|293826.6.peg.1300) | -
rxn07434_c0: rxn07434 | TPP + H+ + 3MOP => CO2 + 2-Methyl-1-hydroxybutyl-TPP | cytosol_0 | 1.2.4.4 | unknown gene and (fig|293826.6.peg.1300) | -
rxn07435_c0: rxn07435 | Lipoamide + 2-Methyl-1-hydroxybutyl-TPP <=> TPP + S-(2-Methylbutanoyl)-dihydrolipoamide-E | cytosol_0 | 1.2.4.4 | unknown gene and (fig|293826.6.peg.1300) | -
rxn07430_c0: rxn07430 | TPP + H+ + 3-Methyl-2-oxobutanoate => CO2 + 2-Methyl-1-hydroxypropyl-TPP | cytosol_0 | 1.2.4.4 | unknown gene and (fig|293826.6.peg.1300) | -
rxn06335_c0: S 2 methylbutanoyl CoA enzyme N6 dihydrolipoyllysine S 2 methylbutanoyltransferase | CoA + S-(2-Methylbutanoyl)-dihydrolipoamide-E => Dihydrolipoamide + 2-Methylbutyryl-CoA | cytosol_0 | 2.3.1.168 | unknown gene | -
rxn06586_c0: 3 methylbutanoyl CoA enzyme N6 dihydrolipoyllysine S 3 methylbutanoyltransferase | CoA + S-(3-Methylbutanoyl)-dihydrolipoamide-E => Dihydrolipoamide + Isovaleryl-CoA | cytosol_0 | 2.3.1.168 | unknown gene | -
rxn01996_c0: Methylmalonyl CoA epimerase | L-methylmalonyl-CoA <=> D-methylmalonyl-CoA | cytosol_0 | 5.1.99.1 | fig|293826.6.peg.4673 | -
rxn00602_c0: Methylmalonyl CoA CoA carbonylmutase | L-methylmalonyl-CoA <=> Succinyl-CoA | cytosol_0 | 5.4.99.2 | fig|293826.6.peg.4676 | -